AGORA2 Bacillus cereus BDRD ST24, a genome-scale metabolic model of Bacillus cereus BDRD ST24: subsystems with one or two reactions

D-Arginine and D-ornithine metabolism
- 2-Oxocarboxylate + D-arginine ⇌ 5-Guanidino-2-oxopentanoate + D-Amino acid + H+ in the cytosol. D-Arginine:2-oxoglutarate aminotransferase, encoded by WP_000648383.1 or WP_000312918.1.
- 2-Oxocarboxylate + D-ornithinium(1+) ⇌ 5-amino-2-oxopentanoic acid + D-Amino acid + H+ in the cytosol. D-Ornithine:2-oxoglutarate aminotransferase, encoded by WP_000312918.1 or WP_000648383.1.

Toluene degradation
- (Hydroxymethylphenyl)succinyl-CoA + NAD+ ⇌ Benzoylsuccinyl-CoA + H+ + NADH in the cytosol. (3S)-3-Hydroxyacyl-CoA:NAD+ oxidoreductase, encoded by WP_000486379.1 or BCERE0012_RS24105.
- 4-Methylmuconolactone ⇌ 3-Methylmuconolactone in the cytosol. 4-Carboxymethyl-4-methylbut-2-en-1,4-olide methylmutase, encoded by WP_000839365.1.

Carbon fixation pathways in prokaryotes
- 3-hydroxypropanoyl-CoA(4-) ⇌ H2O + acryloyl-CoA(4-) in the cytosol. 3-Hydroxypropionyl-CoA hydro-lyase, encoded by WP_000406892.1 or WP_000939818.1 or WP_000111564.1 or BCERE0012_RS21695 or WP_000914180.1 or WP_000911292.1.
- 3-hydroxypropanoyl-CoA(4-) + ADP + phosphate ⇌ 3-hydroxypropionate + ATP + CoA in the cytosol. 3-Hydroxypropionyl-CoA Synthatase, encoded by WP_000139778.1 or BCERE0012_RS10970.

Glycine, serine and threonine metabolism
- 2-Aminobut-2-enoate + H2O ⇌ 2-Oxobutanoate + Ammonium in the cytosol. 2-Aminobut-2-enoate aminohydrolase (spontaneous), encoded by WP_001046632.1.

Tropane, piperidine and pyridine alkaloid biosynthesis
- Acetyl-CoA + Pseudotropine ⇌ Acetylpseudotropine + CoA in the cytosol. acetyl-CoA:pseudotropine O-acetyltransferase, encoded by WP_000764677.1 or BCERE0012_RS19755.
- Acyl coenzyme A + Pseudotropine ⇌ CoA + H+ + O-Acylpseudotropine in the cytosol. acyl-CoA:pseudotropine O-acyltransferase, encoded by WP_000764677.1 or BCERE0012_RS19755.

Phosphonate and phosphinate metabolism
- (2-Aminoethyl)phosphonate + Pyruvate → L-alanine + Phosphonoacetaldehyde in the cytosol. 2 aminoethylphosphonate pyruvate transaminase (EC 2.6.1.37), encoded by BCERE0012_RS06330.

Indole alkaloid biosynthesis
- 17-O-Acetylnorajmaline + NADP+ ⇌ 1,2-Dihydrovomilenine + 2 H+ + NADPH in the cytosol. 17-O-acetylnorajmaline:NADP+ oxidoreductase, encoded by WP_000283356.1 or WP_000282590.1.

Atrazine degradation
- Biuret + H2O ⇌ Allophanate + Ammonium in the cytosol. biuret amidohydrolase, encoded by BCERE0012_RS18190 or WP_000957048.1 or WP_000279455.1 or BCERE0012_RS18995.
- Biuret + H2O + H+ ⇌ CO2 + Ammonium + Urea in the cytosol. Biuret amidohydrolase, encoded by BCERE0012_RS18995 or WP_000279455.1 or WP_000957048.1 or BCERE0012_RS18190.

C5-branched dibasic acid metabolism
- (3S)-Citryl-CoA ⇌ Acetyl-CoA + H+ + Oxaloacetate in the cytosol. (3S)-citryl-CoA oxaloacetate-lyase (acetyl-CoA-forming), encoded by BCERE0012_RS00320.

Oxidative phosphorylation
- 4 H+ [cytosol] + 0.5 O2 [cytosol] + Ubiquinol-8 [cytosol] → H2O [cytosol] + 4 H+ [extracellular space] + Ubiquinone-8 [cytosol]. Cytochrome Cbb3 oxidase (Ubiquinol) (EC 1.10.3.10), encoded by 526974.3.4310_5.peg or 526974.3.4311_6.peg or 526974.3.4312_7.peg or 526974.3.4313_8.peg.
- H2O + Diphosphate → H+ + 2 phosphate in the cytosol. Inorganic Diphosphatase (EC 3.6.1.1), encoded by BCERE0012_RS13235 or WP_000416860.1.

Nicotine degradation
- 2,3-Dimethylmalate ⇌ Propionate + Pyruvate in the cytosol. 2,3-Dimethylmalate pyruvate-lyase, encoded by WP_000963885.1.

tRNA Charging
- L-Glutamyl-tRNA(Glu) + H+ + NADPH → L-Glutamate 1-semialdehyde + NADP+ + tRNA (Glu) in the cytosol. glutamyl-tRNA reductase (EC 1.2.1.70), encoded by BCERE0012_RS21485 or WP_000547868.1.
- ATP + L-glutamate + tRNA (Glu) → AMP + L-Glutamyl-tRNA(Glu) + Diphosphate in the cytosol. Glutamyl-tRNA synthetase (EC 6.1.1.17), encoded by BCERE0012_RS00400.

Glycosphingolipid metabolism
- gibberellin A1(1-) + H2O → GA2 + D-Galactose in the cytosol. Beta-Galactosidase (EC 3.2.1.23), encoded by BCERE0012_RS26770 or BCERE0012_RS01385.

Arachidonic acid metabolism
- 5(S)-HPETE(1-) + 2 Reduced glutathione → 5(S)-HETE + Oxidized glutathione + H2O in the cytosol. Glutathione Peroxidase (EC 1.11.1.9), encoded by WP_000219440.1.

Ubiquinone synthesis
- Protein C-Terminal S-Farnesyl-L-Cysteine + S-Adenosyl-L-methionine → Protein C-Terminal S-Farnesyl-L-Cysteine Methyl Ester + S-Adenosyl-L-homocysteine + H+ in the cytosol. S-Adenosyl-L-Methionine:Protein-C-Terminal-S-Farnesyl-L-Cysteine O-Methyltransferase (EC 2.1.1.100), encoded by WP_000389102.1.

Biosynthesis of siderophore group nonribosomal peptides
- H2O + Isochorismate → 2,3-Dihydro-2,3-dihydroxybenzoate + Pyruvate in the cytosol. isochorismatase (EC 3.3.2.1), encoded by WP_000798724.1 or BCERE0012_RS13595 or BCERE0012_RS13600 or WP_000844891.1 or WP_000589749.1 or WP_000709537.1 or WP_000816763.1 or BCERE0012_RS12465 or WP_000184436.1 or WP_000806320.1 or BCERE0012_RS01565 or BCERE0012_RS07740 or WP_002025768.1 or BCERE0012_RS20495.
- Isochorismate → Pyruvate + Salicylic acid, o-Hydroxybenzoic acid in the cytosol. Isochorismate pyruvate-lyase (salicylate-forming) (EC 4.1.99.-), encoded by WP_000802107.1 or BCERE0012_RS20160.

Taurine and hypotaurine metabolism
- L-cysteate(1-) + H+ → CO2 + Taurine in the cytosol. 3-Sulfoalanine Carboxy-Lyase (EC 4.1.1.15, 4.1.1.29), encoded by WP_000084899.1 or BCERE0012_RS19060 or WP_001075300.1.
- L-arginine + Taurine ⇌ Ornithine + Taurocyamine in the cytosol. L-arginine:taurine amidinotransferase, encoded by BCERE0012_RS03125 or BCERE0012_RS15775 or WP_000667670.1.

Histone phosphorylation
- Protein serine ⇌ [Protein]-D-serine in the cytosol. [Protein]-L-serine epimerase, encoded by WP_000109672.1 or BCERE0012_RS03920 or BCERE0012_RS21390 or WP_000774005.1.
- ATP + Protein histidine → ADP + H+ + Protein N-pros-phosphohistidine in the cytosol. ATP:protein-L-histidine N(pi)-phosphotransferase, encoded by WP_000034575.1 or BCERE0012_RS22075.

Limonene and pinene degradation
- cis-2-Methyl-5-isopropylhexa-2,5-dienal + H2O + NAD+ ⇌ cis-2-Methyl-5-isopropylhexa-2,5-dienoic acid + 2 H+ + NADH in the cytosol. cis-2-Methyl-5-isopropylhexa-2,5-dienal dehydrogenase, encoded by WP_000414846.1 or BCERE0012_RS11380 or BCERE0012_RS18525 or WP_000591710.1.
- H2O + NAD+ + trans-2-Methyl-5-isopropylhexa-2,5-dienal ⇌ 2 H+ + NADH + trans-2-Methyl-5-isopropylhexa-2,5-dienoic acid in the cytosol. trans-2-Methyl-5-isopropylhexa-2,5-dienal dehydrogenase, encoded by BCERE0012_RS18525 or WP_000591710.1 or WP_000414846.1 or BCERE0012_RS11380.

Primary amine metabolism
- H2O + N-Methyl-2-oxoglutaramate ⇌ 2-Oxoglutarate + methylammonium in the cytosol. N-Methyl-2-oxoglutaramate methylamidohydrolase, encoded by WP_000759478.1 or WP_000379155.1 or WP_000875327.1 or WP_000405416.1.

Naphthalene degradation
- 2-Methylnaphthalene + Fumarate → Naphthyl-2-methyl-succinic acid in the cytosol. Spore photoproduct lyase (EC 4.1.99.-), encoded by BCERE0012_RS20160 or WP_000802107.1.
- Naphthyl-2-methyl-succinic acid + Succinyl-CoA ⇌ Naphthyl-2-methyl-succinyl-CoA + Succinate in the cytosol. Acetyl-CoA:acetoacetyl-CoA transferase, alpha subunit (EC 2.8.3.8) (EC 2.8.3.-), encoded by BCERE0012_RS10730 and BCERE0012_RS10735.

Cyanoamino acid metabolism
- (Z)-Phenylacetaldehyde oxime ⇌ Benzyl cyanide + H2O in the cytosol. (Z)-phenylacetaldehyde-oxime hydro-lyase, encoded by WP_000390615.1 or WP_002182683.1 or BCERE0012_RS09785 or BCERE0012_RS01195.

Aminophosphonate metabolism
- H2O + Phosphonoacetaldehyde → Acetaldehyde + phosphate in the cytosol. phosphonoacetaldehyde hydrolase (EC 3.11.1.1), encoded by WP_000687397.1 or BCERE0012_RS06325.

Lipoate metabolism
- ATP + Lipoate ⇌ lipoyl-AMP(1-) + Diphosphate in the cytosol. RE1944 (EC 2.3.1.65), encoded by BCERE0012_RS05195.

Carbon fixation in photosynthetic organisms
- H2O + Sedoheptulose 1,7-bisphosphate → phosphate + Sedoheptulose 7-phosphate in the cytosol. Sedoheptulose 1,7-bisphosphate 1-phosphohydrolase, encoded by WP_000861841.1.

Others
- ATP + Dephospho-CoA + H+ ⇌ Adenine + 2-(5-triphosphoribosyl)-3-dephospho-CoA in the cytosol. triphosphoribosyl-dephospho-CoA synthase, encoded by BCERE0012_RS26120 or BCERE0012_RS18060 or WP_000517539.1.
- H2O + Peptide-L-methionine + Oxidized thioredoxin ⇌ Peptide-L-methionine (R)-S-oxide + Reduced thioredoxin in the cytosol. Peptide-methionine thioredoxin-disulfide S-oxidoreductase, encoded by BCERE0012_RS26270.